KBase model GCF_000091565.1: Lipopolysaccharide Biosynthesis / Recycling
Organism: Erwinia amylovora CFBP1430
10 reactions and 2 genes.
The model file names no subsystems; reactions are grouped by the subsystem or pathway that their identifiers have in BiGG, VMH, KEGG or MetaCyc, so a group may be only a fragment of its pathway.

1. LPS heptose kinase I (LPS core synthesis)
   ATP + heptosyl-heptosyl-kdo2-lipidA => ADP + 4 H+ + phospho-heptosyl-heptosyl-kdo2-lipidA  (cytosol)

2. heptosyltransferase III (LPS core synthesis)
   ADP-L-glycero-D-manno-heptose + phospho-heptosyl-heptosyl-kdo2-lipidA <=> ADP + heptosyl-phospho-heptosyl-heptosyl-kdo2-lipidA  (cytosol)
   Genes: EAMY_RS17710

3. LPS heptose kinase II (LPS core synthesis)
   ATP + heptosyl-phospho-heptosyl-heptosyl-kdo2-lipidA => ADP + H+ + phospho-heptosyl-phospho-heptosyl-heptosyl-kdo2-lipidA  (cytosol)

4. 3-deoxy-D-manno-octulosonic acid transferase III (LPS core biosynthesis)
   CMP-KDO + phospho-heptosyl-phospho-heptosyl-heptosyl-kdo2-lipidA => CMP + H+ + kdo-phospho-heptosyl-phospho-heptosyl-heptosyl-kdo2-lipidA  (cytosol)

5. rhamnosyltransferase I (LPS core biosynthesis)
   4 H+ + dTDP-rhamnose + kdo-phospho-heptosyl-phospho-heptosyl-heptosyl-kdo2-lipidA => dTDP + inner core oligosaccharide lipid A  (cytosol)

6. glucosyltransferase I (LPS core synthesis)
   UDP-glucose + inner core oligosaccharide lipid A <=> UDP + 4 H+ + glucosyl-inner core oligosaccharide lipid A  (cytosol)
   Genes: EAMY_RS17705

7. galactosyltransferase I (LPS core synthesis)
   UDP-glucose + glucosyl-inner core oligosaccharide lipid A => UDP + galactosyl-glucosyl-inner core oligosaccharide lipid A  (cytosol)

8. glucosyltransferase II (LPS core synthesis)
   UDP-glucose + galactosyl-glucosyl-inner core oligosaccharide lipid A => UDP + glucosyl-galactosyl-glucosyl-inner core oligosaccharide lipid A  (cytosol)

9. glucosyltransferase III (LPS core synthesis)
   UDP-glucose + glucosyl-galactosyl-glucosyl-inner core oligosaccharide lipid A => UDP + glucosyl-glucosyl-galactosyl-glucosyl-inner core oligosaccharide lipid A  (cytosol)

10. heptosyltransferase IV (LPS core synthesis)
   ADP-L-glycero-D-manno-heptose + glucosyl-glucosyl-galactosyl-glucosyl-inner core oligosaccharide lipid A => ADP + core oligosaccharide lipid A  (cytosol)

Genes: EAMY_RS17710, EAMY_RS17705